N-Glycan biosynthesis in Yarrowia lipolytica
Subsystem of v4.1.2 (Halion1/dFBA-Y.lipo), a genome-scale metabolic model of Yarrowia lipolytica. It holds 3 reactions and 3 genes.

1. beta-1,4 mannosyltransferase, EC 2.4.1.142
   GDP-alpha-D-mannose + N,N'-diacetylchitobiosyldiphosphodolichol => beta-D-mannosyldiacetylchitobiosyldiphosphodolichol + GDP  (cytoplasm)
   Genes: YALI0E34133g
   Evidence: PMID 6368538
   Note: Reaction included due to orthology with S. cerevisiae gene, added by getModelFromHomology

2. dolichol kinase, EC 2.7.1.108
   CTP + dolichol => CDP + dolichyl phosphate + H+  (cytoplasm)
   Genes: YALI0E18942g
   Note: Reaction included due to orthology with S. cerevisiae gene, added by getModelFromHomology

3. dolichyl-phosphate D-mannosyltransferase, EC 2.4.1.83
   dolichyl phosphate [cytoplasm] + GDP-alpha-D-mannose [cytoplasm] => dolichyl D-mannosyl phosphate [endoplasmic reticulum] + GDP [cytoplasm]
   Genes: YALI0D06281g
   Note: Reaction included due to orthology with S. cerevisiae gene

Genes: YALI0E34133g, YALI0E18942g, YALI0D06281g